KBase model GCF_000307105.1: Fatty acid elongation
Organism: Desulfobacula toluolica Tol2
17 reactions and 10 genes.
The model file names no subsystems; reactions are grouped by the subsystem or pathway that their identifiers have in BiGG, VMH, KEGG or MetaCyc, so a group may be only a fragment of its pathway.

reaction | equation | compartment | EC | gene rule | PMID
(S)-3-Hydroxyhexadecanoyl-CoA:NAD+ oxidoreductase | NAD + (S)-3-Hydroxyhexadecanoyl-CoA <=> NADH + H+ + 3-Oxopalmitoyl-CoA | cytosol | 1.1.1.211, 1.1.1.35 | TOL2_RS00960 | -
myristoyl-CoA:acetylCoA C-myristoyltransferase | Acetyl-CoA + Myristoyl-CoA <=> CoA + 3-Oxopalmitoyl-CoA | cytosol | 2.3.1.155, 2.3.1.16 | TOL2_RS00965 and TOL2_RS03695 and TOL2_RS06175 and TOL2_RS18710 | -
Hexanoyl-CoA:acetyl-CoA C-acyltransferase | Acetyl-CoA + Hexanoyl-CoA <=> CoA + 3-Oxooctanoyl-CoA | cytosol | 2.3.1.16 | TOL2_RS18710 and TOL2_RS00965 and TOL2_RS03695 and TOL2_RS06175 | -
(S)-Hydroxyoctanoyl-CoA:NAD+ oxidoreductase | NAD + (S)-Hydroxyoctanoyl-CoA <=> NADH + H+ + 3-Oxooctanoyl-CoA | cytosol | 1.1.1.211, 1.1.1.35 | TOL2_RS00960 | -
(S)-Hydroxydecanoyl-CoA hydro-lyase | (S)-Hydroxydecanoyl-CoA <=> H2O + (2E)-Decenoyl-CoA | cytosol | 4.2.1.17, 4.2.1.74 | TOL2_RS03275 and TOL2_RS00885 and TOL2_RS20340 and TOL2_RS02730 and TOL2_RS02105 | -
(S)-3-Hydroxydodecanoyl-CoA hydro-lyase | (S)-3-Hydroxydodecanoyl-CoA <=> H2O + (2E)-Dodecenoyl-CoA | cytosol | 4.2.1.17, 4.2.1.74 | TOL2_RS03275 and TOL2_RS00885 and TOL2_RS20340 and TOL2_RS02730 and TOL2_RS02105 | -
(S)-3-Hydroxytetradecanoyl-CoA:NAD+ oxidoreductase | NAD + (S)-3-Hydroxytetradecanoyl-CoA <=> NADH + H+ + 3-Oxotetradecanoyl-CoA | cytosol | 1.1.1.211, 1.1.1.35 | TOL2_RS00960 | -
Lauroyl-CoA:acetyl-CoA C-acyltransferase | Acetyl-CoA + Lauroyl-CoA <=> CoA + 3-Oxotetradecanoyl-CoA | cytosol | 2.3.1.16 | TOL2_RS00965 and TOL2_RS03695 and TOL2_RS06175 and TOL2_RS18710 | -
(S)-3-Hydroxyhexadecanoyl-CoA hydro-lyase | (S)-3-Hydroxyhexadecanoyl-CoA <=> H2O + (2E)-Hexadecenoyl-CoA | cytosol | 4.2.1.17, 4.2.1.74 | TOL2_RS03275 and TOL2_RS00885 and TOL2_RS20340 and TOL2_RS02730 and TOL2_RS02105 | -
(S)-Hydroxydecanoyl-CoA:NAD+ oxidoreductase | NAD + (S)-Hydroxydecanoyl-CoA <=> NADH + H+ + 3-Oxodecanoyl-CoA | cytosol | 1.1.1.211, 1.1.1.35 | TOL2_RS00960 | -
Octanoyl-CoA:acetyl-CoA C-acyltransferase | Acetyl-CoA + Octanoyl-CoA <=> CoA + 3-Oxodecanoyl-CoA | cytosol | 2.3.1.16 | TOL2_RS00965 and TOL2_RS03695 and TOL2_RS06175 and TOL2_RS18710 | -
(S)-Hydroxyoctanoyl-CoA hydro-lyase | (S)-Hydroxyoctanoyl-CoA <=> H2O + (2E)-Octenoyl-CoA | cytosol | 4.2.1.17, 4.2.1.74 | TOL2_RS03275 and TOL2_RS00885 and TOL2_RS20340 and TOL2_RS02730 and TOL2_RS02105 | -
Decanoyl-CoA:acetyl-CoA C-acyltransferase | Acetyl-CoA + Decanoyl-CoA <=> CoA + 3-Oxododecanoyl-CoA | cytosol | 2.3.1.16 | TOL2_RS18710 and TOL2_RS00965 and TOL2_RS03695 and TOL2_RS06175 | -
(S)-3-Hydroxydodecanoyl-CoA:NAD+ oxidoreductase | NAD + (S)-3-Hydroxydodecanoyl-CoA <=> NADH + H+ + 3-Oxododecanoyl-CoA | cytosol | 1.1.1.211, 1.1.1.35 | TOL2_RS00960 | -
(S)-Hydroxyhexanoyl-CoA:NAD+ oxidoreductase | NAD + (S)-Hydroxyhexanoyl-CoA <=> NADH + H+ + 3-Oxohexanoyl-CoA | cytosol | 1.1.1.211, 1.1.1.35 | TOL2_RS00960 | -
butanoyl-CoA:acetyl-CoA C-butanoyltransferase | Acetyl-CoA + Butyryl-CoA <=> CoA + 3-Oxohexanoyl-CoA | cytosol | 2.3.1.16, 2.3.1.9 | (TOL2_RS00965 and TOL2_RS03695 and TOL2_RS06175 and TOL2_RS18710) or (TOL2_RS00965 and TOL2_RS03695 and TOL2_RS06175 and TOL2_RS18710) | -
(S)-3-Hydroxytetradecanoyl-CoA hydro-lyase | (S)-3-Hydroxytetradecanoyl-CoA <=> H2O + (2E)-Tetradecenoyl-CoA | cytosol | 4.2.1.17, 4.2.1.74 | TOL2_RS03275 and TOL2_RS00885 and TOL2_RS20340 and TOL2_RS02730 and TOL2_RS02105 | -